One subsystem of 1262868.0 (lanl/friendlyNets), a genome-scale metabolic model of Cryptobacterium sp. CAG:338: 12 reactions and 11 genes.
The model file names no subsystems; reactions are grouped by the subsystem or pathway that their identifiers have in BiGG, VMH, KEGG or MetaCyc, so a group may be only a fragment of its pathway.

- N-Ribosylnicotinamide + Phosphate <=> H+ + Nicotinamide + Ribose 1-phosphate in the cytosol. N-Ribosylnicotinamide:orthophosphate ribosyltransferase (EC 2.4.2.1), encoded by CDD77712.1.
- Nicotinamide + H2O => Niacin + NH3 in the cytosol. Nicotinamide amidohydrolase (EC 3.5.1.19, 3.5.1.4), encoded by CDD77744.1.
- H2O + ATP + PRPP + Niacin => ADP + Phosphate + PPi + H+ + Nicotinate ribonucleotide in the cytosol. nicotinic acid mononucleotide pyrophosphorylase (EC 2.4.2.11, 6.3.4.21), encoded by CDD77821.1.
- Nicotinate ribonucleotide + H2O => Nicotinate D-ribonucleoside + Phosphate in the cytosol. Nicotinate D-ribonucleotide phosphohydrolase (EC 3.1.3.5), encoded by CDD76896.1 or CDD76815.1.
- Phosphate + Nicotinate D-ribonucleoside <=> H+ + Niacin + Ribose 1-phosphate in the cytosol. Nicotinate D-ribonucleoside:orthophosphate ribosyltransferase (EC 2.4.2.1), encoded by CDD77712.1.
- PPi + Nicotinate ribonucleotide <=> PRPP + Niacin in the cytosol. Nicotinate D-ribonucleotide:diphosphate phosphoribosyltransferase (EC 2.4.2.11), encoded by CDD77821.1.
- Nicotinamide ribonucleotide + H2O <=> NH3 + Nicotinate ribonucleotide in the cytosol. Nicotinamide-D-ribonucleotide amidohydrolase (EC 3.5.1.42), encoded by CDD76399.1.
- H2O + NAD => AMP + 2 H+ + Nicotinamide ribonucleotide in the cytosol. NAD+ phosphohydrolase (EC 3.6.1.22, 3.6.1.9), encoded by CDD75863.1.
- ATP + Nicotinamide ribonucleotide => NAD + PPi in the cytosol. ATP:nicotinamide-nucleotide adenylyltransferase (EC 2.7.7.1, 2.7.7.18), no gene assigned.
- NAD + NADPH <=> NADH + NADP in the cytosol. NADPH:NAD+ oxidoreductase (B-specific) (EC 1.6.1.1, 1.6.1.2, 1.6.1.3), encoded by CDD77549.1 or CDD77548.1 or CDD77548.1.
- ATP + NAD => NADP + ADP + H+ in the cytosol. ATP:NAD+ 2'-phosphotransferase (EC 2.7.1.23), encoded by CDD77895.1.
- Deamido-NAD + ATP + NH3 => NAD + PPi + AMP + 2 H+ in the cytosol. deamido-NAD+:ammonia ligase (AMP-forming) (EC 6.3.1.5, 6.3.5.1), encoded by CDD78326.1.

Subsystem: Nicotinate and nicotinamide metabolism